One subsystem of Pseudomonas_E_iridis_S13_bc10_testmultiplegenomes (TheMEMOLab/SalmonMicrobialGenomeAtlas_SMGA), a genome-scale metabolic model of an organism or community that the file does not name: 7 reactions and 12 genes.

reaction | equation | compartment | EC | gene rule | PMID
Sulfate adenyltransferase | ATP + GTP + H2O + sulfate => 5-adenylyl sulfate(2-) + GDP + phosphate + Diphosphate | cytosol | 2.7.7.4 | Pseudomonas_E_iridis_S13_bc10__testmultiplegenomes.RAST.CDS.3576 and Pseudomonas_E_iridis_S13_bc10__testmultiplegenomes.RAST.CDS.3577 | -
O3-Acetyl-L-serine acetate-lyase (adding hydrogen sulfide) | O-Acetyl-L-serine + thiosulfate(2-) <=> Acetate + S-sulfocysteine | cytosol | 2.5.1.47 | Pseudomonas_E_iridis_S13_bc10__testmultiplegenomes.RAST.CDS.266 | -
sulfite reductase (NADPH2) | 3 H2O + Hydrogen sulfide + 3 NADP+ <=> 5 H+ + 3 NADPH + Sulfite | cytosol | 1.8.1.2 | Pseudomonas_E_iridis_S13_bc10__testmultiplegenomes.RAST.CDS.1247 or Pseudomonas_E_iridis_S13_bc10__testmultiplegenomes.RAST.CDS.1833 | -
Thiosulfate Sulfurtransferase | hydrogen cyanide + thiosulfate(2-) <=> H+ + Sulfite + thiocyanate | cytosol | - | (Pseudomonas_E_iridis_S13_bc10__testmultiplegenomes.RAST.CDS.3953 or Pseudomonas_E_iridis_S13_bc10__testmultiplegenomes.RAST.CDS.4894) or Pseudomonas_E_iridis_S13_bc10__testmultiplegenomes.RAST.CDS.5117 | -
FMN-dependent monooxygenase taurine | Reduced FMN + O2 + Taurine => Aminoacetaldehyde + FMN + H2O + H+ + Sulfite | cytosol | - | Pseudomonas_E_iridis_S13_bc10__testmultiplegenomes.RAST.CDS.4824 | -
AMP,sulfite:thioredoxin-disulfide oxidoreductase(adenosine-5-phosphosulfate-forming) | H2O + Phosphoadenosine phosphosulfate + Reduced thioredoxin => AMP + 2 H+ + phosphate + Sulfite + Oxidized thioredoxin | cytosol | - | Pseudomonas_E_iridis_S13_bc10__testmultiplegenomes.RAST.CDS.2676 | -
Thioredoxin reductase (EC 1.8.1.9) | H+ + NADPH + Oxidized thioredoxin <=> NADP+ + Reduced thioredoxin | cytosol | - | Pseudomonas_E_iridis_S13_bc10__testmultiplegenomes.RAST.CDS.3567 or Pseudomonas_E_iridis_S13_bc10__testmultiplegenomes.RAST.CDS.3044 | -

Genes: Pseudomonas_E_iridis_S13_bc10__testmultiplegenomes.RAST.CDS.2676, Pseudomonas_E_iridis_S13_bc10__testmultiplegenomes.RAST.CDS.3576, Pseudomonas_E_iridis_S13_bc10__testmultiplegenomes.RAST.CDS.3577, Pseudomonas_E_iridis_S13_bc10__testmultiplegenomes.RAST.CDS.266, Pseudomonas_E_iridis_S13_bc10__testmultiplegenomes.RAST.CDS.1247, Pseudomonas_E_iridis_S13_bc10__testmultiplegenomes.RAST.CDS.1833, Pseudomonas_E_iridis_S13_bc10__testmultiplegenomes.RAST.CDS.4824, Pseudomonas_E_iridis_S13_bc10__testmultiplegenomes.RAST.CDS.3953, Pseudomonas_E_iridis_S13_bc10__testmultiplegenomes.RAST.CDS.4894, Pseudomonas_E_iridis_S13_bc10__testmultiplegenomes.RAST.CDS.5117, Pseudomonas_E_iridis_S13_bc10__testmultiplegenomes.RAST.CDS.3567, Pseudomonas_E_iridis_S13_bc10__testmultiplegenomes.RAST.CDS.3044

Subsystem: Sulfur metabolism